632.0 (lanl/friendlyNets): Exchange and demand reactions
Organism: Yersinia pestis
129 reactions.

Boundary reactions, extracellular space, both ways: H+; Fumarate; Ornithine; Urea; Galactose; Succinate; L-methionine R-oxide; Pb; Xylose; Glycine; PPi; Putrescine; Salicin; L-Proline; Na+; Cd2+; Cbl; GLUM; D-Fructose; Glycerol-3-phosphate; L-Glutamate; Ca2+; Cu2+; L-Leucine; D-Mannitol; Cys-Gly; GLCN; NH3; Xanthosine; L-Arginine; Ni2+; hexanesulfonate; Fe2+; Maltose; K+; Nicotinamide ribonucleotide; Glycerol; Phosphate; L-Methionine; Zn2+; fe3; Palmitate; L-Histidine; Deoxycytidine; Sucrose; ethanesulfonate; Dulcose; Taurine; D-Serine; Spermidine; L-Serine; PAN; Carnitine; Acetate; Ferrichrome; D-Methionine; L-Aspartate; N-Acetyl-D-glucosamine; Gly-Cys; L-Lysine; Ursin; Glucuronate; XAN; L-Asparagine; Allantoin; Phenylpropanoate; L-Arabinose; Amylotriose; Citrate; Sorbitol; D-Galacturonate; Heme; D-Alanine; Cytosine; D-Mannose; Thiamin; Isethionate; butanesulfonate; BET; L-Tryptophan; Formate; Sulfate; Myristic acid; Phosphonate; Mn2+; Co2+; L-Methionine S-oxide; Hg2+; D-Malate; D-Glucose; Fe(III)dicitrate; TRHL; D-Ribose; HYXN; Sulfoacetate; Mg; H2S2O3; Maltohexaose; L-Tyrosine; L-Isoleucine; Vitamin B12; Choline; methanesulfonate; Uracil; L-Glutamine; L-Valine; ocdca; LACT; L-Rhamnose; L-Phenylalanine; L-Malate; Adenine; L-Cystine; Calomide; Ala-Ala; Chitobiose; Cl-; Arsenite; 4-Hydroxybenzoate; H2O; O2; Methanol; CO2; Enterobactin; Fe-enterochlin.

Boundary reactions, cytosol, leaves the system: S-Adenosyl-4-methylthio-2-oxobutanoate; Biomass; glycogen(n-1).

Boundary reactions, extracellular space, enters the system: BIOT.